AGORA2 Staphylococcus aureus subsp aureus ECT R 2: genome-scale metabolic model of Staphylococcus aureus subsp aureus ECT R 2 (version 2.01)
AGORA2 reconstructs the metabolism of human-associated microbes: drafts from KBase/ModelSEED refined with the DEMETER pipeline (Heinken et al. 2023, PMID 36658342).

The model has 1387 reactions, 1160 metabolites and 815 genes. Metabolites by compartment: cytosol 1001, extracellular space 159.

Subsystems (reactions, genes):
- Transport, extracellular: 179, 139
- Exchange/demand reaction: 176, 111
- Glycerophospholipid metabolism: 160, 21
- Fatty acid synthesis: 124, 11
- Cell wall biosynthesis: 74, 32
- Nucleotide interconversion: 67, 29
- Valine, leucine, and isoleucine metabolism: 33, 26
- Glycolysis/gluconeogenesis: 33, 33
- Ubiquinone and other terpenoid-quinone biosynthesis: 24, 11
- Arginine and proline metabolism: 24, 25
- Folate metabolism: 24, 18
- Pyrimidine synthesis: 23, 14
- Glycine, serine, alanine, and threonine metabolism: 22, 23
- Citric acid cycle: 21, 21
- Pyruvate metabolism: 21, 25
- Pentose phosphate pathway: 21, 19
- Methionine and cysteine metabolism: 19, 20
- Peptide metabolism: 18, 3
- Histidine metabolism: 17, 16
- Vitamin B2 metabolism: 14, 13
- Aminosugar metabolism: 13, 15
- Reactions with no subsystem: 13, 19
- Thiamine metabolism: 12, 9
- Vitamin B12 metabolism: 11, 3
- CoA synthesis: 11, 10
- Purine synthesis: 11, 12
- Phenylalanine metabolism: 11, 12
- Purine catabolism: 10, 9
- Heme synthesis: 10, 10
- Pyrimidine catabolism: 10, 4
- NAD metabolism: 10, 8
- Galactose metabolism: 9, 8
- Tryptophan metabolism: 9, 14
- Fatty acid oxidation: 9, 8
- Lysine metabolism: 8, 8
- Alanine and aspartate metabolism: 8, 9
- Terpenoid backbone biosynthesis: 8, 5
- Glutamate metabolism: 7, 8
- Glyoxylate and dicarboxylate metabolism: 7, 9
- Glutathione metabolism: 6, 4
- Urea cycle: 6, 7
- Cholesterol metabolism: 6, 5
- Fructose and mannose metabolism: 6, 6
- Propanoate metabolism: 5, 7
- Butanoate metabolism: 5, 5
- Squalene and cholesterol synthesis: 5, 5
- Starch and sucrose metabolism: 5, 3
- Unassigned: 5, 4
- Beta-alanine metabolism: 4, 3
- Drug metabolism: 4, 3
- Nucleotide salvage pathway: 4, 4
- Biotin metabolism: 4, 5
- Vitamin B6 metabolism: 3, 4
- Pentose and glucuronate interconversions: 3, 3
- Tetrahydrobiopterin metabolism: 3, 2
- Naphthalene degradation: 3, 1
- Inositol phosphate metabolism: 3, 1
- Tyrosine metabolism: 3, 5
- ROS detoxification: 3, 8
- Polycyclic aromatic hydrocarbon degradation: 2, 1
- Aminobenzoate degradation: 2, 2
- Methane metabolism: 2, 2
- Oxidative phosphorylation: 2, 5
- tRNA Charging: 2, 2
- Nitrogen metabolism: 2, 1
- Sulfur metabolism: 2, 4
- Benzoate degradation: 1, 1
- Miscellaneous: 1, 0
- Selenoamino acid metabolism: 1, 1
- Biosynthesis of siderophore group nonribosomal peptides: 1, 1
- Lipoate metabolism: 1, 2
- Others: 1, 1